KB18 (AGStecher/OMM12-Resource): cellulose degradation II (fungi)
Organism: Acutalibacter muris
16 reactions and 3 genes.

reaction | equation | compartment | EC | gene rule | PMID
rxn00020_c0: cellobiose glucohydrolase | H2O + CELB -> 2 beta-D-Glucose | cytosol | 3.2.1.21 | QQR28907_1 or QQR30463_1 | -
rxn00222_c0: cellobiose glucohydrolase | H2O + CELB -> 2 D-Glucose | cytosol | 3.2.1.21 | QQR28907_1 or QQR30463_1 | -
rxn09978_c0: beta-glucosidase (methyl-alpha-D-glucoside) | H2O + alpha-Methyl-D-glucoside <-> D-Glucose + Methanol | cytosol | 3.2.1.21 | QQR28907_1 or QQR30463_1 | -
rxn09979_c0: beta-glucosidase | H2O + beta-Methylglucoside <-> D-Glucose + Methanol | cytosol | 3.2.1.21 | QQR28907_1 or QQR30463_1 | -
rxn03402_c0: beta-D-Glucosyl-2-coumarinate glucohydrolase | H2O + beta-D-Glucosyl-2-coumarinate -> D-Glucose + 2-Coumarinate | cytosol | 3.2.1.21 | QQR28907_1 or QQR30463_1 | -
rxn06403_c0: D-Glucoside glucohydrolase | H2O + D-Glucoside -> D-Glucose + ROH | cytosol | 3.2.1.21 | QQR28907_1 or QQR30463_1 | -
rxn06823_c0: Cyanoglycoside glucohydrolase | H2O + Cyanoglycoside -> D-Glucose + Cyanohydrin | cytosol | 3.2.1.21 | QQR28907_1 or QQR30463_1 | -
rxn15007_c0: cellobiose glucohydrolase | H2O + beta-Cellobiose -> 2 beta-D-Glucose | cytosol | 3.2.1.21 | QQR28907_1 or QQR30463_1 | -
rxn15033_c0: cellobiose glucohydrolase | H2O + alpha-Cellobiose -> 2 ALPHA-D-GLUCOSE | cytosol | 3.2.1.21 | QQR28907_1 or QQR30463_1 | -
rxn15501_c0: Cyanoglycoside glucohydrolase | H2O + Cyanoglycoside -> beta-D-Glucose + Cyanohydrin | cytosol | 3.2.1.21 | QQR28907_1 or QQR30463_1 | -
rxn15502_c0: Cyanoglycoside glucohydrolase | H2O + Cyanoglycoside -> Cyanohydrin + ALPHA-D-GLUCOSE | cytosol | 3.2.1.21 | QQR28907_1 or QQR30463_1 | -
rxn15505_c0: beta-D-Glucosyl-2-coumarinate glucohydrolase | H2O + beta-D-Glucosyl-2-coumarinate -> beta-D-Glucose + 2-Coumarinate | cytosol | 3.2.1.21 | QQR28907_1 or QQR30463_1 | -
rxn15506_c0: beta-D-Glucosyl-2-coumarinate glucohydrolase | H2O + beta-D-Glucosyl-2-coumarinate -> 2-Coumarinate + ALPHA-D-GLUCOSE | cytosol | 3.2.1.21 | QQR28907_1 or QQR30463_1 | -
rxn15575_c0: 1,4-beta-D-Glucan glucohydrolase | H2O + Cellulose -> beta-D-Glucose | cytosol | 3.2.1.21 | QQR28907_1 or QQR30463_1 | -
rxn90110_c0: Exo-cellulase | H2O + 4 Cellulose -> Cellotetraose | extracellular space | 3.2.1.4 | QQR30621_1 | -
rxn90112_c0: Extracellular cellulose degradation | 499 H2O + Cellulose-e0 -> 500 D-Glucose | extracellular space | 3.2.1.21 | QQR28907_1 or QQR30463_1 | -

Genes: QQR28907_1, QQR30463_1, QQR30621_1